Reactions with no subsystem in Corynebacterium glutamicum ATCC 13032 (part 3 of 3)
Subsystem of ecCGL1 (tibbdc/ecCGL1), a genome-scale metabolic model of Corynebacterium glutamicum ATCC 13032. It holds 619 reactions and 339 genes.

377. malonate-semialdehyde dehydrogenase
   CoA + Malonate semialdehyde + NAD+ → Acetyl-CoA + CO2 + NADH  (cytosol)
   Genes: Cgl0160

378. NAD diphosphatase
   H2O + NAD+ → AMP + 2 H+ + NMN  (cytosol)
   Genes: Cgl0778

379. NADP phosphatase
   H2O + NADP+ → NAD+ + Phosphate  (cytosol)
   Genes: Cgl0299

380. pantothenate synthase
   beta-Alanine + ATP + (R)-Pantoate → AMP + H+ + (R)-Pantothenate + Diphosphate  (cytosol)
   Genes: Cgl0113

381. thiamine-phosphate diphosphorylase
   2-Methyl-4-amino-5-hydroxymethylpyrimidine diphosphate + 4-Methyl-5-(2-phosphoethyl)-thiazole + H+ → Diphosphate + Thiamin monophosphate  (cytosol)
   Genes: Cgl1463

382. tungsten pterin cofactor synthase
   2 H+ + Adenylated molybdopterin + tungstate → AMP + Cu2+ + H2O + Tungsten binding cofactor  (cytosol)
   Genes: Cgl0212

383. tungsten bispterin cofactor synthase
   Adenylated molybdopterin + Tungsten binding cofactor → AMP + Tungsten bispterin cofactor + Cu2+  (cytosol)
   Genes: Cgl0212

384. tungsten bispterin cofactor synthase
   Adenylated molybdopterin + Tungsten binding cofactor → AMP + Tungsten bispterin cofactor + Cu2+  (cytosol)
   Genes: Cgl0883

385. tungsten bispterin cofactor synthase
   Adenylated molybdopterin + Tungsten binding cofactor → AMP + Tungsten bispterin cofactor + Cu2+  (cytosol)
   Genes: Cgl1196

386. alanyl aminopeptidase (cys-gly)
   Cys-Gly + H2O → L-Cysteine + Glycine  (cytosol)
   Genes: Cgl2426

387. 3-mercaptopyruvate sulfurtransferase
   Hydrogen cyanide + Mercaptopyruvate → H+ + Pyruvate + Thiocyanate  (cytosol)
   Genes: Cgl0701

388. 5-formyltetrahydrofolate cyclo-ligase
   5-Formyltetrahydrofolate + ATP → ADP + 5,10-Methylenetetrahydrofolate + Phosphate  (cytosol)
   Genes: Cgl0881

389. glycogen phosphorylase
   Glycogen + Phosphate → D-Glucose 1-phosphate  (cytosol)
   Genes: Cgl1308

390. glycogen phosphorylase
   branching glycogen + Phosphate → D-Glucose 1-phosphate  (cytosol)
   Genes: Cgl1308

391. Cyanide sulfurtransferase
   Hydrogen cyanide + Thiosulfate → H+ + Sulfite + Thiocyanate  (cytosol)
   Genes: Cgl0701

392. Phosphonate hydrogenase
   H2O + Phosphonate → H2 + Phosphate  (cytosol)
   Genes: Cgl2457

393. sulfite reductase
   Oxidized ferredoxin + 3 H2O + Hydrogen sulfide → 6 Reduced ferredoxin + 6 H+ + Sulfite  (cytosol)
   Genes: Cgl2817

394. SO3TRDRD
   Adenosine 5'-phosphosulfate + Reduced thioredoxin → AMP + 2 H+ + Sulfite + Oxidized thioredoxin  (cytosol)

395. L-methionine-S-oxide reductase
   L-Methionine Sulfoxide + Reduced thioredoxin → H2O + L-Methionine + Oxidized thioredoxin  (cytosol)
   Genes: Cgl3091

396. Methionyl-tRNA synthetase
   ATP + L-Methionine + tRNA(Met) → AMP + L-Methionyl-tRNA (Met) + Diphosphate  (cytosol)
   Genes: Cgl0893 and cgtRNA_3545

397. Methionyl-tRNA synthetase
   ATP + L-Methionine + tRNA(Met) → AMP + L-Methionyl-tRNA (Met) + Diphosphate  (cytosol)
   Genes: cgtRNA_3547

398. Methionyl-tRNA synthetase
   ATP + L-Methionine + tRNA(Met) → AMP + L-Methionyl-tRNA (Met) + Diphosphate  (cytosol)
   Genes: cgtRNA_3548

399. Methionyl-tRNA synthetase
   ATP + L-Methionine + tRNA(Met) → AMP + L-Methionyl-tRNA (Met) + Diphosphate  (cytosol)
   Genes: cgtRNA_3570

400. NADH:flavorubredoxin oxidoreductase
   H+ + NADH + 2 Nitric oxide → H2O + Nitrous oxide + NAD+  (cytosol)
   Genes: Cgl2709

401. dCTP deaminase
   dCTP + H+ + H2O → dUTP + Ammonium  (cytosol)
   Genes: Cgl2848

402. NDPK6_reverse
   ADP + dUTP → ATP + dUDP  (cytosol)
   Genes: Cgl2370

403. URIDK2r_reverse
   ADP + dUDP → ATP + dUMP  (cytosol)
   Genes: Cgl0753

404. GSNHYDROLASE
   Guanosine + H2O → Guanine + D-Ribose  (cytosol)
   Genes: Cgl1143

405. Xanthosine hydrolase
   H2O + Xanthosine → D-Ribose + Xanthine  (cytosol)
   Genes: Cgl1391

406. NADPH Quinone Reductase (Ubiquinone-8)
   H+ + NADPH + Ubiquinone-8 → NADP+ + Ubiquinol-8  (cytosol)
   Genes: Cgl1572

407. NADPH Quinone Reductase (Menaquinone-8)
   H+ + Menaquinone 8 + NADPH → Menaquinol 8 + NADP+  (cytosol)
   Genes: Cgl1572

408. NADPH Quinone Reductase (2-Demethylmenaquinone-8)
   2-Demethylmenaquinone 8 + H+ + NADPH → 2-Demethylmenaquinol 8 + NADP+  (cytosol)
   Genes: Cgl1572

409. diaminopimelate decarboxylase
   meso-2,6-Diaminoheptanedioate + H+ → CO2 + L-Lysine  (cytosol)
   Genes: Cgl1180

410. Lysyl-tRNA synthetase
   ATP + L-Lysine + tRNA(Lys) → AMP + L-Lysine-tRNA (Lys) + Diphosphate  (cytosol)
   Genes: Cgl2687 and cgtRNA_3577

411. Lysyl-tRNA synthetase
   ATP + L-Lysine + tRNA(Lys) → AMP + L-Lysine-tRNA (Lys) + Diphosphate  (cytosol)
   Genes: cgtRNA_3578

412. Lysyl-tRNA synthetase
   ATP + L-Lysine + tRNA(Lys) → AMP + L-Lysine-tRNA (Lys) + Diphosphate  (cytosol)
   Genes: cgtRNA_3585

413. tetrahydrodipicolinate succinylase
   H2O + Succinyl-CoA + 2,3,4,5-Tetrahydrodipicolinate → CoA + N-Succinyl-2-L-amino-6-oxoheptanedioate  (cytosol)
   Genes: Cgl1106

414. Arginyl-tRNA synthetase
   L-Arginine + ATP + tRNA(Arg) → AMP + L-Arginyl-tRNA(Arg) + Diphosphate  (cytosol)
   Genes: Cgl1179 and cgtRNA_3536

415. Asparaginyl-tRNA synthetase
   L-Asparagine + ATP + tRNA(Asn) → AMP + L-Asparaginyl-tRNA(Asn) + Diphosphate  (cytosol)
   Genes: cgtRNA_3571

416. Isoleucyl-tRNA synthetase
   ATP + L-Isoleucine + tRNA(Ile) → AMP + L-Isoleucyl-tRNA(Ile) + Diphosphate  (cytosol)
   Genes: Cgl2148 and cgtRNA_3528

417. Leucyl-tRNA synthetase
   ATP + L-Leucine + tRNA(Leu) → AMP + L-Leucyl-tRNA(Leu) + Diphosphate  (cytosol)
   Genes: Cgl3018 and cgtRNA_3533

418. Threonyl-tRNA synthetase
   ATP + L-Threonine + tRNA(Thr) → AMP + Diphosphate + L-Threonyl-tRNA(Thr)  (cytosol)
   Genes: Cgl1671 and cgtRNA_3541

419. indoleglycerol phosphate synthetase
   1-(2-Carboxyphenylamino)-1-deoxy-D-ribulose 5-phosphate → C'-(3-Indolyl)-glycerol 3-phosphate + CO2 + H2O  (cytosol)
   Genes: Cgl3033

420. L-threonine deaminase
   L-Threonine → 2-Oxobutanoate + Ammonium  (cytosol)
   Genes: Cgl0978

421. AMANAPEr_reverse
   N-Acetyl-D-glucosamine 6-phosphate → N-Acetyl-D-mannosamine 6-phosphate  (cytosol)
   Genes: Cgl2648

422. DHACOAH_reverse
   (3S)-3-Hydroxyadipyl-CoA → 2,3-dehydroadipyl-CoA + H2O  (cytosol)
   Genes: Cgl0919

423. GLCATr_reverse
   acglc-D + CoA → Acetyl-CoA + D-Glucose  (cytosol)
   Genes: Cgl0143

424. GUI1_reverse
   D-Fructuronate → D-Glucuronate  (cytosol)
   Genes: Cgl2484

425. MALTATr_reverse
   Acetyl-maltose + CoA → Acetyl-CoA + Maltose  (cytosol)
   Genes: Cgl0143

426. MAN6PI_reverse
   D-Fructose 6-phosphate → D-Mannose 6-phosphate  (cytosol)
   Genes: Cgl0748

427. PMANM_reverse_num1
   D-Mannose 6-phosphate → D-Mannose 1-phosphate  (cytosol)
   Genes: Cgl0687

428. mannose-1-phosphate guanylyltransferase
   GTP + D-Mannose 1-phosphate → GDP-D-mannose + Diphosphate  (cytosol)
   Genes: Cgl0742

429. MAN1PG_reverse
   GDP-D-mannose + Diphosphate → GTP + D-Mannose 1-phosphate  (cytosol)
   Genes: Cgl0742

430. phosphomannomutase
   D-Mannose 1-phosphate → D-Mannose 6-phosphate  (cytosol)
   Genes: Cgl0687

431. PMANM_reverse_num2
   D-Mannose 6-phosphate → D-Mannose 1-phosphate  (cytosol)
   Genes: Cgl0746

432. phosphomannomutase
   D-Mannose 1-phosphate → D-Mannose 6-phosphate  (cytosol)
   Genes: Cgl0746

433. UDPG4E_reverse
   UDPgalactose → UDPglucose  (cytosol)
   Genes: Cgl1921

434. XYLI1_reverse
   D-Xylulose → D-Xylose  (cytosol)
   Genes: Cgl0172

435. AGPR_reverse
   N-Acetyl-L-glutamyl 5-phosphate + H+ + NADPH → N-Acetyl-L-glutamate 5-semialdehyde + NADP+ + Phosphate  (cytosol)
   Genes: Cgl1394

436. OCBT_reverse
   L-Citrulline + H+ + Phosphate → Carbamoyl phosphate + Ornithine  (cytosol)
   Genes: Cgl1398

437. CBMKr_reverse
   ADP + Carbamoyl phosphate + 2 H+ → ATP + CO2 + Ammonium  (cytosol)

438. 3OAR100_reverse
   (R)-3-Hydroxydecanoyl-[acyl-carrier protein] + NADP+ → 3-Oxodecanoyl-[acyl-carrier protein] + H+ + NADPH  (cytosol)
   Genes: Cgl0286 and Cgl0744

439. 3OAR120_reverse
   (R)-3-Hydroxydodecanoyl-[acyl-carrier protein] + NADP+ → 3-Oxododecanoyl-[acyl-carrier protein] + H+ + NADPH  (cytosol)
   Genes: Cgl0286 and Cgl0744

440. 3OAR160_reverse
   R-3-hydroxypalmitoyl-[acyl-carrier protein] + NADP+ → 3-Oxohexadecanoyl-[acyl-carrier protein] + H+ + NADPH  (cytosol)
   Genes: Cgl0286 and Cgl0744

441. 3OAR180_reverse
   (R)-3-Hydroxyoctadecanoyl-[acyl-carrier protein] + NADP+ → 3-Oxooctadecanoyl-[acyl-carrier protein] + H+ + NADPH  (cytosol)
   Genes: Cgl0286 and Cgl0744

442. 3OAR40_reverse
   (3R)-3-Hydroxyacyl-[acyl-carrier protein] + NADP+ → Acetoacetyl-ACP + H+ + NADPH  (cytosol)
   Genes: Cgl0286 and Cgl0744

443. 3OAR60_reverse
   (R)-3-Hydroxyhexanoyl-[acyl-carrier protein] + NADP+ → 3-Oxohexanoyl-[acyl-carrier protein] + H+ + NADPH  (cytosol)
   Genes: Cgl0286 and Cgl0744

444. 3OAR80_reverse
   (R)-3-Hydroxyoctanoyl-[acyl-carrier protein] + NADP+ → 3-Oxooctanoyl-[acyl-carrier protein] + H+ + NADPH  (cytosol)
   Genes: Cgl0286 and Cgl0744

445. ALAALAr_reverse
   ADP + D-Alanyl-D-alanine + H+ + Phosphate → 2 D-Alanine + ATP  (cytosol)
   Genes: Cgl1321

446. ALAR_reverse
   D-Alanine → L-Alanine  (cytosol)
   Genes: Cgl0588

447. PGAMT_reverse
   D-Glucosamine 6-phosphate → D-Glucosamine 1-phosphate  (cytosol)
   Genes: Cgl0583

448. T2DECAI_reverse
   cis-dec-3-enoyl-[acyl-carrier protein] (n-C10:1) → trans-Dec-2-enoyl-[acyl-carrier protein]  (cytosol)

449. G1PTT_reverse
   dTDPglucose + Diphosphate → dTTP + D-Glucose 1-phosphate + H+  (cytosol)
   Genes: Cgl0332

450. NDPK4_reverse
   ADP + dTTP → ATP + dTDP  (cytosol)
   Genes: Cgl2370

451. DTMPK_reverse
   ADP + dTDP → ATP + dTMP  (cytosol)
   Genes: Cgl0753

452. ACONTb_reverse
   Isocitrate → cis-Aconitate + H2O  (cytosol)
   Genes: Cgl1540

453. ACONTa_reverse
   cis-Aconitate + H2O → Citrate  (cytosol)
   Genes: Cgl1540

454. AMAOTr_reverse
   S-Adenosyl-4-methylthio-2-oxobutanoate + 7,8-Diaminononanoate → 8-Amino-7-oxononanoate + S-Adenosyl-L-methionine  (cytosol)
   Genes: Cgl2604

455. uroporphyrinogen methyltransferase
   2 S-Adenosyl-L-methionine + Uroporphyrinogen III → 2 S-Adenosyl-L-homocysteine + dihydrosirohydrochlorin（precorrin 2） + H+  (cytosol)
   Genes: Cgl0429

456. uroporphyrinogen methyltransferase
   2 S-Adenosyl-L-methionine + Uroporphyrinogen III → 2 S-Adenosyl-L-homocysteine + dihydrosirohydrochlorin（precorrin 2） + H+  (cytosol)
   Genes: Cgl1998

457. DHPTPE_reverse
   Dihydromonapterin-triphosphate → 2-Amino-4-hydroxy-6-(erythro-1,2,3-trihydroxypropyl)dihydropteridine triphosphate  (cytosol)
   Genes: Cgl2693

458. G1SAT_reverse
   5-Amino-4-oxopentanoate → L-Glutamate 1-semialdehyde  (cytosol)
   Genes: Cgl0437

459. GTHOr_reverse
   2 Reduced glutathione + NADP+ → Oxidized glutathione + H+ + NADPH  (cytosol)
   Genes: Cgl2003

460. ICHORS_reverse
   Isochorismate → chorismate  (cytosol)
   Genes: Cgl1292

461. IPDDI_reverse
   Dimethylallyl diphosphate → Isopentenyl diphosphate  (cytosol)
   Genes: Cgl2305

462. dimethylallyltranstransferase
   Dimethylallyl diphosphate + Isopentenyl diphosphate → Geranyl diphosphate + Diphosphate  (cytosol)
   Genes: Cgl0626

463. geranyltranstransferase
   Geranyl diphosphate + Isopentenyl diphosphate → Farnesyl diphosphate + Diphosphate  (cytosol)
   Genes: Cgl0626

464. geranyltranstransferase
   Geranyl diphosphate + Isopentenyl diphosphate → Farnesyl diphosphate + Diphosphate  (cytosol)
   Genes: Cgl2528

465. dimethylallyltranstransferase
   Dimethylallyl diphosphate + Isopentenyl diphosphate → Geranyl diphosphate + Diphosphate  (cytosol)
   Genes: Cgl2172

466. RBFK_reverse
   ADP + FMN + H+ → ATP + Riboflavin  (cytosol)
   Genes: Cgl1978

467. SERAT_reverse
   O-Acetyl-L-serine + CoA → Acetyl-CoA + L-Serine  (cytosol)
   Genes: Cgl2563

468. PGI_reverse
   D-Fructose 6-phosphate → D-Glucose 6-phosphate  (cytosol)
   Genes: Cgl0851

469. PRMICI_reverse
   5-[(5-phospho-1-deoxyribulos-1-ylamino)methylideneamino]-1-(5-phosphoribosyl)imidazole-4-carboxamide → 1-(5-Phosphoribosyl)-5-[(5-phosphoribosylamino)methylideneamino]imidazole-4-carboxamide  (cytosol)
   Genes: Cgl2096

470. ACACT1r_reverse
   Acetoacetyl-CoA + CoA → 2 Acetyl-CoA  (cytosol)
   Genes: Cgl2392

471. ACOAD1f_reverse
   Crotonoyl-CoA + FADH2 → Butanoyl-CoA + FAD  (cytosol)
   Genes: Cgl0288

472. ACOAD2f_reverse
   FADH2 + Trans-Hex-2-enoyl-CoA → FAD + Hexanoyl-CoA (n-C6:0CoA)  (cytosol)
   Genes: Cgl0288

473. ACOAD3f_reverse
   FADH2 + Trans-Oct-2-enoyl-CoA → FAD + Octanoyl-CoA (n-C8:0CoA)  (cytosol)
   Genes: Cgl0288

474. ACOAD4f_reverse
   Trans-Dec-2-enoyl-CoA + FADH2 → Decanoyl-CoA (n-C10:0CoA) + FAD  (cytosol)
   Genes: Cgl0288

475. ACOAD5f_reverse
   Trans-Dodec-2-enoyl-CoA + FADH2 → Dodecanoyl-CoA (n-C12:0CoA) + FAD  (cytosol)
   Genes: Cgl0288

476. ACOAD6f_reverse
   FADH2 + Trans-Tetradec-2-enoyl-CoA → FAD + Tetradecanoyl-CoA (n-C14:0CoA)  (cytosol)
   Genes: Cgl0288

477. ACOAD7f_reverse
   FADH2 + Trans-Hexadec-2-enoyl-CoA → FAD + Palmitoyl-CoA (n-C16:0CoA)  (cytosol)
   Genes: Cgl0288

478. ACOAD8f_reverse
   FADH2 + Trans-Octadec-2-enoyl-CoA → FAD + Stearoyl-CoA (n-C18:0CoA)  (cytosol)
   Genes: Cgl0288

479. ADK1_reverse
   2 ADP → AMP + ATP  (cytosol)
   Genes: Cgl0556

480. ADK3_reverse
   ADP + GDP → AMP + GTP  (cytosol)
   Genes: Cgl0315

481. ADK4_reverse
   ADP + IDP → AMP + ITP  (cytosol)
   Genes: Cgl0315

482. GK1_reverse
   ADP + GDP → ATP + GMP  (cytosol)
   Genes: Cgl1606

483. NDPK1_reverse
   ADP + GTP → ATP + GDP  (cytosol)
   Genes: Cgl2370

484. NDPK5_reverse
   ADP + dGTP → ATP + dGDP  (cytosol)
   Genes: Cgl2370

485. DGK1_reverse
   ADP + dGDP → ATP + dGMP  (cytosol)
   Genes: Cgl1606

486. NDPK7_reverse
   ADP + dCTP → ATP + dCDP  (cytosol)
   Genes: Cgl2370

487. CYTK2_reverse
   ADP + dCDP → ATP + dCMP  (cytosol)
   Genes: Cgl1427

488. NDPK8_reverse
   ADP + dATP → ATP + dADP  (cytosol)
   Genes: Cgl2370

489. ADK2_reverse
   ADP + dADP → ATP + dAMP  (cytosol)
   Genes: Cgl0556

490. NNATr_reverse
   Deamino-NAD+ + Diphosphate → ATP + H+ + Nicotinate D-ribonucleotide  (cytosol)
   Genes: Cgl2352

491. NAMNPP_reverse
   ADP + Nicotinate D-ribonucleotide + Phosphate + Diphosphate → ATP + H2O + Nicotinate + 5-Phospho-alpha-D-ribose 1-diphosphate  (cytosol)
   Genes: Cgl2517

492. hypoxanthine phosphoribosyltransferase (Hypoxanthine)
   Hypoxanthine + 5-Phospho-alpha-D-ribose 1-diphosphate → IMP + Diphosphate  (cytosol)
   Genes: Cgl2698

493. IMP dehydrogenase
   H2O + IMP + NAD+ → H+ + NADH + Xanthosine 5'-phosphate  (cytosol)
   Genes: Cgl0603

494. IMP dehydrogenase
   H2O + IMP + NAD+ → H+ + NADH + Xanthosine 5'-phosphate  (cytosol)
   Genes: Cgl0604

495. IMP dehydrogenase
   H2O + IMP + NAD+ → H+ + NADH + Xanthosine 5'-phosphate  (cytosol)
   Genes: Cgl2679

496. uracil phosphoribosyltransferase
   5-Phospho-alpha-D-ribose 1-diphosphate + Uracil → Diphosphate + UMP  (cytosol)
   Genes: Cgl0684

497. PRPPS_reverse
   AMP + H+ + 5-Phospho-alpha-D-ribose 1-diphosphate → ATP + alpha-D-Ribose 5-phosphate  (cytosol)
   Genes: Cgl0942

498. ORPT_reverse
   Orotate + 5-Phospho-alpha-D-ribose 1-diphosphate → Orotidine 5'-phosphate + Diphosphate  (cytosol)
   Genes: Cgl2773

499. hypoxanthine phosphoribosyltransferase (Hypoxanthine)
   Hypoxanthine + 5-Phospho-alpha-D-ribose 1-diphosphate → IMP + Diphosphate  (cytosol)
   Genes: Cgl1468

500. uracil phosphoribosyltransferase
   5-Phospho-alpha-D-ribose 1-diphosphate + Uracil → Diphosphate + UMP  (cytosol)
   Genes: Cgl1613

501. UMPK_reverse
   ADP + UDP → ATP + UMP  (cytosol)
   Genes: Cgl2024

502. PPKr_reverse
   ADP + Diphosphate → ATP + Phosphate  (cytosol)

503. G6PDH2r_reverse
   6-phospho-D-glucono-1,5-lactone + H+ + NADPH → D-Glucose 6-phosphate + NADP+  (cytosol)
   Genes: Cgl1576

504. AIRC3_reverse
   5-phosphoribosyl-5-carboxyaminoimidazole → 5-amino-1-(5-phospho-D-ribosyl)imidazole-4-carboxylate  (cytosol)
   Genes: Cgl0714

505. DHORTS_reverse
   N-Carbamoyl-L-aspartate + H+ → (S)-Dihydroorotate + H2O  (cytosol)
   Genes: Cgl1612

506. IMPC_reverse
   5-Formamido-1-(5-phospho-D-ribosyl)imidazole-4-carboxamide → H2O + IMP  (cytosol)

507. ACKr_reverse
   Acetyl phosphate + ADP → Acetate + ATP  (cytosol)
   Genes: Cgl2752

508. PTAr_reverse
   Acetyl phosphate + CoA → Acetyl-CoA + Phosphate  (cytosol)
   Genes: Cgl2753

509. ASAD_reverse
   4-Phospho-L-aspartate + H+ + NADPH → L-Aspartate 4-semialdehyde + NADP+ + Phosphate  (cytosol)
   Genes: Cgl0252

510. HSDy_reverse
   L-Aspartate 4-semialdehyde + H+ + NADPH → L-Homoserine + NADP+  (cytosol)
   Genes: Cgl1183

511. HSST_2
   L-Homoserine + Succinyl-CoA → CoA + O-Succinyl-L-homoserine  (cytosol)

512. ASPK_reverse
   4-Phospho-L-aspartate + ADP → L-Aspartate + ATP  (cytosol)
   Genes: Cgl0251

513. DAPE_reverse
   meso-2,6-Diaminoheptanedioate → LL-2,6-Diaminoheptanedioate  (cytosol)
   Genes: Cgl1943

514. PSCVT_reverse
   5-O-(1-Carboxyvinyl)-3-phosphoshikimate + Phosphate → Phosphoenolpyruvate + Shikimate 5-phosphate  (cytosol)
   Genes: Cgl0764

515. pyruvate kinase
   ADP + H+ + Phosphoenolpyruvate → ATP + Pyruvate  (cytosol)
   Genes: Cgl2089

516. ENO_reverse
   H2O + Phosphoenolpyruvate → D-Glycerate 2-phosphate  (cytosol)
   Genes: Cgl0974

517. PGM_reverse_num1
   D-Glycerate 2-phosphate → 3-Phospho-D-glycerate  (cytosol)
   Genes: Cgl1058

518. phosphoglycerate mutase
   3-Phospho-D-glycerate → D-Glycerate 2-phosphate  (cytosol)
   Genes: Cgl1058

519. PGM_reverse_num2
   D-Glycerate 2-phosphate → 3-Phospho-D-glycerate  (cytosol)
   Genes: Cgl2236

520. PGK_reverse
   3-Phospho-D-glycerate + ATP → 3-Phospho-D-glyceroyl phosphate + ADP  (cytosol)
   Genes: Cgl1587

521. phosphoglycerate mutase
   3-Phospho-D-glycerate → D-Glycerate 2-phosphate  (cytosol)
   Genes: Cgl2236

522. PGM_reverse_num3
   D-Glycerate 2-phosphate → 3-Phospho-D-glycerate  (cytosol)
   Genes: Cgl2350

523. phosphoglycerate mutase
   3-Phospho-D-glycerate → D-Glycerate 2-phosphate  (cytosol)
   Genes: Cgl2350

524. PGM_reverse_num4
   D-Glycerate 2-phosphate → 3-Phospho-D-glycerate  (cytosol)
   Genes: cg3506

525. phosphoglycerate mutase
   3-Phospho-D-glycerate → D-Glycerate 2-phosphate  (cytosol)
   Genes: cg3506

526. PGM_reverse_num5
   D-Glycerate 2-phosphate → 3-Phospho-D-glycerate  (cytosol)
   Genes: Cgl0402

527. phosphoglycerate mutase
   3-Phospho-D-glycerate → D-Glycerate 2-phosphate  (cytosol)
   Genes: Cgl0402

528. pyruvate kinase
   ADP + H+ + Phosphoenolpyruvate → ATP + Pyruvate  (cytosol)
   Genes: Cgl2910

529. IPPMIb_reverse
   3-Carboxy-3-hydroxy-4-methylpentanoate → 2-Isopropylmaleate + H2O  (cytosol)
   Genes: Cgl1315 and Cgl1316

530. IPPMIa_reverse
   2-Isopropylmaleate + H2O → 3-Carboxy-2-hydroxy-4-methylpentanoate  (cytosol)
   Genes: Cgl1315 and Cgl1316

531. KARA1_reverse
   (S)-2-Acetolactate + H+ + NADPH → (R)-2,3-Dihydroxy-3-methylbutanoate + NADP+  (cytosol)
   Genes: Cgl1273

532. KARA2_reverse
   (R)-2,3-Dihydroxy-3-methylpentanoate + NADP+ → (S)-2-Aceto-2-hydroxybutanoate + H+ + NADPH  (cytosol)
   Genes: Cgl1273

533. adenosine hydrolase
   Adenosine + H2O → Adenine + D-Ribose  (cytosol)
   Genes: Cgl0761

534. adenosine hydrolase
   Adenosine + H2O → Adenine + D-Ribose  (cytosol)
   Genes: Cgl0918

535. beta-fructofuranosidase
   H2O + Sucrose 6-phosphate → D-Fructose + D-Glucose 6-phosphate  (cytosol)
   Genes: Cgl1116

536. gluconokinase
   ATP + D-Gluconate → 6-Phospho-D-gluconate + ADP + H+  (cytosol)
   Genes: Cgl3008

537. methylmalonate-semialdehyde dehydrogenase
   2-Methyl-3-oxopropanoate + CoA + H2O + NAD+ → Bicarbonate + NADH + Propanoyl-CoA  (cytosol)
   Genes: Cgl0295

538. Phosphoglycolate phosphatase
   2-Phosphoglycolate + H2O → Glycolate + Phosphate  (cytosol)
   Genes: Cgl1462

539. aminopeptidase (pro-gly)
   H2O + L-Prolinylglycine → Glycine + L-Proline  (cytosol)
   Genes: Cgl2205

540. succinate-semialdehyde dehydrogenase (NADP)
   H2O + NADP+ + Succinic semialdehyde → 2 H+ + NADPH + Succinate  (cytosol)
   Genes: Cgl0480

541. succinate-semialdehyde dehydrogenase (NADP)
   H2O + NADP+ + Succinic semialdehyde → 2 H+ + NADPH + Succinate  (cytosol)
   Genes: Cgl2713

542. dTDPglucose 4,6-dehydratase
   dTDPglucose → dTDP-4-dehydro-6-deoxy-D-glucose + H2O  (cytosol)
   Genes: Cgl0334

543. dTDPglucose 4,6-dehydratase
   dTDPglucose → dTDP-4-dehydro-6-deoxy-D-glucose + H2O  (cytosol)
   Genes: Cgl0347

544. acyl-carrier protein synthase
   apoprotein + CoA → acyl carrier protein + H+ + Adenosine 3',5'-bisphosphate  (cytosol)
   Genes: Cgl2683

545. acyl-carrier protein synthase
   apoprotein + CoA → acyl carrier protein + H+ + Adenosine 3',5'-bisphosphate  (cytosol)
   Genes: Cgl2872

546. cyclic pyranopterin monophosphate synthase
   GTP + H2O → Cyclic pyranopterin monophosphate + Diphosphate  (cytosol)
   Genes: Cgl0210

547. diaminohydroxyphosphoribosylaminopryrimidine deaminase (25drapp)
   2,5-Diamino-6-(ribosylamino)-4-(3H)-pyrimidinone 5'-phosphate + H+ + H2O → 5-Amino-6-(5'-phosphoribosylamino)uracil + Ammonium  (cytosol)
   Genes: Cgl1896

548. dihydropteroate synthase
   4-Aminobenzoate + 6-hydroxymethyl-dihydropterin pyrophosphate → Dihydropteroate + Diphosphate  (cytosol)
   Genes: Cgl2694

549. guanosine-5'-triphosphate,3'-diphosphate diphosphatase
   Guanosine 3'-diphosphate 5'-triphosphate + H2O → H+ + Phosphate + Guanosine 3',5'-bis(diphosphate)  (cytosol)
   Genes: Cgl0373

550. molybdenum cofactor synthase
   2 H+ + Molybdate + Adenylated molybdopterin → AMP + Cu2+ + H2O + Molybdenum cofactor  (cytosol)
   Genes: Cgl0883

551. molybdenum cofactor synthase
   2 H+ + Molybdate + Adenylated molybdopterin → AMP + Cu2+ + H2O + Molybdenum cofactor  (cytosol)
   Genes: Cgl1196

552. malonate-semialdehyde dehydrogenase
   CoA + Malonate semialdehyde + NAD+ → Acetyl-CoA + CO2 + NADH  (cytosol)
   Genes: Cgl0295

553. NAD diphosphatase
   H2O + NAD+ → AMP + 2 H+ + NMN  (cytosol)
   Genes: Cgl1244

554. NADP phosphatase
   H2O + NADP+ → NAD+ + Phosphate  (cytosol)
   Genes: Cgl0415

555. NADP phosphatase
   H2O + NADP+ → NAD+ + Phosphate  (cytosol)
   Genes: Cgl1153

556. pantothenate synthase
   beta-Alanine + ATP + (R)-Pantoate → AMP + H+ + (R)-Pantothenate + Diphosphate  (cytosol)
   Genes: Cgl2688

557. thiamine-phosphate diphosphorylase
   2-Methyl-4-amino-5-hydroxymethylpyrimidine diphosphate + 4-Methyl-5-(2-phosphoethyl)-thiazole + H+ → Diphosphate + Thiamin monophosphate  (cytosol)
   Genes: Cgl2038

558. thiamine-phosphate diphosphorylase
   2-Methyl-4-amino-5-hydroxymethylpyrimidine diphosphate + 4-Methyl-5-(2-phosphoethyl)-thiazole + H+ → Diphosphate + Thiamin monophosphate  (cytosol)
   Genes: Cgl0097

559. tungsten pterin cofactor synthase
   2 H+ + Adenylated molybdopterin + tungstate → AMP + Cu2+ + H2O + Tungsten binding cofactor  (cytosol)
   Genes: Cgl0883

560. tungsten pterin cofactor synthase
   2 H+ + Adenylated molybdopterin + tungstate → AMP + Cu2+ + H2O + Tungsten binding cofactor  (cytosol)
   Genes: Cgl1196

561. alanyl aminopeptidase (cys-gly)
   Cys-Gly + H2O → L-Cysteine + Glycine  (cytosol)
   Genes: Cgl2205

562. 3-mercaptopyruvate sulfurtransferase
   Hydrogen cyanide + Mercaptopyruvate → H+ + Pyruvate + Thiocyanate  (cytosol)
   Genes: Cgl1424

563. 3-mercaptopyruvate sulfurtransferase
   Hydrogen cyanide + Mercaptopyruvate → H+ + Pyruvate + Thiocyanate  (cytosol)
   Genes: Cgl2776

564. glycogen phosphorylase
   Glycogen + Phosphate → D-Glucose 1-phosphate  (cytosol)
   Genes: Cgl2087

565. glycogen phosphorylase
   branching glycogen + Phosphate → D-Glucose 1-phosphate  (cytosol)
   Genes: Cgl2087

566. Cyanide sulfurtransferase
   Hydrogen cyanide + Thiosulfate → H+ + Sulfite + Thiocyanate  (cytosol)
   Genes: Cgl1424

567. Cyanide sulfurtransferase
   Hydrogen cyanide + Thiosulfate → H+ + Sulfite + Thiocyanate  (cytosol)
   Genes: Cgl2776

568. Cyanide sulfurtransferase
   Hydrogen cyanide + Thiosulfate → H+ + Sulfite + Thiocyanate  (cytosol)
   Genes: Cgl0054

569. Cyanide sulfurtransferase
   Hydrogen cyanide + Thiosulfate → H+ + Sulfite + Thiocyanate  (cytosol)
   Genes: Cgl0055

570. L-methionine-S-oxide reductase
   L-Methionine Sulfoxide + Reduced thioredoxin → H2O + L-Methionine + Oxidized thioredoxin  (cytosol)
   Genes: Cgl2926

571. NADH:flavorubredoxin oxidoreductase
   H+ + NADH + 2 Nitric oxide → H2O + Nitrous oxide + NAD+  (cytosol)
   Genes: Cgl0100

572. dCTP deaminase
   dCTP + H+ + H2O → dUTP + Ammonium  (cytosol)
   Genes: Cgl0228

573. GSNHYDROLASE
   Guanosine + H2O → Guanine + D-Ribose  (cytosol)
   Genes: Cgl1144

574. Xanthosine hydrolase
   H2O + Xanthosine → D-Ribose + Xanthine  (cytosol)
   Genes: Cgl1178

575. Xanthosine hydrolase
   H2O + Xanthosine → D-Ribose + Xanthine  (cytosol)
   Genes: Cgl2793

576. NADPH Quinone Reductase (Ubiquinone-8)
   H+ + NADPH + Ubiquinone-8 → NADP+ + Ubiquinol-8  (cytosol)
   Genes: Cgl2537

577. NADPH Quinone Reductase (Ubiquinone-8)
   H+ + NADPH + Ubiquinone-8 → NADP+ + Ubiquinol-8  (cytosol)
   Genes: Cgl3004

578. NADPH Quinone Reductase (Ubiquinone-8)
   H+ + NADPH + Ubiquinone-8 → NADP+ + Ubiquinol-8  (cytosol)
   Genes: Cgl0203

579. NADPH Quinone Reductase (Menaquinone-8)
   H+ + Menaquinone 8 + NADPH → Menaquinol 8 + NADP+  (cytosol)
   Genes: Cgl2537

580. NADPH Quinone Reductase (Menaquinone-8)
   H+ + Menaquinone 8 + NADPH → Menaquinol 8 + NADP+  (cytosol)
   Genes: Cgl3004

581. NADPH Quinone Reductase (Menaquinone-8)
   H+ + Menaquinone 8 + NADPH → Menaquinol 8 + NADP+  (cytosol)
   Genes: Cgl0203

582. NADPH Quinone Reductase (2-Demethylmenaquinone-8)
   2-Demethylmenaquinone 8 + H+ + NADPH → 2-Demethylmenaquinol 8 + NADP+  (cytosol)
   Genes: Cgl2537

583. NADPH Quinone Reductase (2-Demethylmenaquinone-8)
   2-Demethylmenaquinone 8 + H+ + NADPH → 2-Demethylmenaquinol 8 + NADP+  (cytosol)
   Genes: Cgl3004

584. NADPH Quinone Reductase (2-Demethylmenaquinone-8)
   2-Demethylmenaquinone 8 + H+ + NADPH → 2-Demethylmenaquinol 8 + NADP+  (cytosol)
   Genes: Cgl0203

585. diaminopimelate decarboxylase
   meso-2,6-Diaminoheptanedioate + H+ → CO2 + L-Lysine  (cytosol)
   Genes: Cgl2135

586. tetrahydrodipicolinate succinylase
   H2O + Succinyl-CoA + 2,3,4,5-Tetrahydrodipicolinate → CoA + N-Succinyl-2-L-amino-6-oxoheptanedioate  (cytosol)
   Genes: Cgl1108

587. Arginyl-tRNA synthetase
   L-Arginine + ATP + tRNA(Arg) → AMP + L-Arginyl-tRNA(Arg) + Diphosphate  (cytosol)
   Genes: cgtRNA_3537

588. Arginyl-tRNA synthetase
   L-Arginine + ATP + tRNA(Arg) → AMP + L-Arginyl-tRNA(Arg) + Diphosphate  (cytosol)
   Genes: cgtRNA_3549

589. Arginyl-tRNA synthetase
   L-Arginine + ATP + tRNA(Arg) → AMP + L-Arginyl-tRNA(Arg) + Diphosphate  (cytosol)
   Genes: cgtRNA_3552

590. Arginyl-tRNA synthetase
   L-Arginine + ATP + tRNA(Arg) → AMP + L-Arginyl-tRNA(Arg) + Diphosphate  (cytosol)
   Genes: cgtRNA_3575

591. Asparaginyl-tRNA synthetase
   L-Asparagine + ATP + tRNA(Asn) → AMP + L-Asparaginyl-tRNA(Asn) + Diphosphate  (cytosol)
   Genes: cgtRNA_3572

592. Isoleucyl-tRNA synthetase
   ATP + L-Isoleucine + tRNA(Ile) → AMP + L-Isoleucyl-tRNA(Ile) + Diphosphate  (cytosol)
   Genes: cgtRNA_2531

593. Leucyl-tRNA synthetase
   ATP + L-Leucine + tRNA(Leu) → AMP + L-Leucyl-tRNA(Leu) + Diphosphate  (cytosol)
   Genes: cgtRNA_3551

594. Leucyl-tRNA synthetase
   ATP + L-Leucine + tRNA(Leu) → AMP + L-Leucyl-tRNA(Leu) + Diphosphate  (cytosol)
   Genes: cgtRNA_3558

595. Leucyl-tRNA synthetase
   ATP + L-Leucine + tRNA(Leu) → AMP + L-Leucyl-tRNA(Leu) + Diphosphate  (cytosol)
   Genes: cgtRNA_3560

596. Leucyl-tRNA synthetase
   ATP + L-Leucine + tRNA(Leu) → AMP + L-Leucyl-tRNA(Leu) + Diphosphate  (cytosol)
   Genes: cgtRNA_3561

597. Leucyl-tRNA synthetase
   ATP + L-Leucine + tRNA(Leu) → AMP + L-Leucyl-tRNA(Leu) + Diphosphate  (cytosol)
   Genes: cgtRNA_3579

598. Threonyl-tRNA synthetase
   ATP + L-Threonine + tRNA(Thr) → AMP + Diphosphate + L-Threonyl-tRNA(Thr)  (cytosol)
   Genes: cgtRNA_3543

599. Threonyl-tRNA synthetase
   ATP + L-Threonine + tRNA(Thr) → AMP + Diphosphate + L-Threonyl-tRNA(Thr)  (cytosol)
   Genes: cgtRNA_3544

600. Threonyl-tRNA synthetase
   ATP + L-Threonine + tRNA(Thr) → AMP + Diphosphate + L-Threonyl-tRNA(Thr)  (cytosol)
   Genes: cgtRNA_3586

601. L-threonine deaminase
   L-Threonine → 2-Oxobutanoate + Ammonium  (cytosol)
   Genes: Cgl2127

602. L-arabinose isomerase
   L-Arabinose → rbl-L  (cytosol)
   Genes: Cgl1023

603. ARAI_reverse_num1
   rbl-L → L-Arabinose  (cytosol)
   Genes: Cgl1023

604. L-arabinose isomerase
   L-Arabinose → rbl-L  (cytosol)
   Genes: Cgl3006

605. ARAI_reverse_num2
   rbl-L → L-Arabinose  (cytosol)
   Genes: Cgl3006

606. hydroxypyruvate isomerase
   Hydroxypyruvate → 2-Hydroxy-3-oxopropanoate  (cytosol)
   Genes: Cgl2109

607. HPYRI_reverse_num1
   2-Hydroxy-3-oxopropanoate → Hydroxypyruvate  (cytosol)
   Genes: Cgl2109

608. hydroxypyruvate isomerase
   Hydroxypyruvate → 2-Hydroxy-3-oxopropanoate  (cytosol)
   Genes: Cgl2471

609. HPYRI_reverse_num2
   2-Hydroxy-3-oxopropanoate → Hydroxypyruvate  (cytosol)
   Genes: Cgl2471

610. 2-methylcitrate dehydratase
   2-Methylcitrate → cis-2-Methylaconitate + H2O  (cytosol)
   Genes: Cgl0657

611. MCITD_reverse_num1
   cis-2-Methylaconitate + H2O → 2-Methylcitrate  (cytosol)
   Genes: Cgl0657

612. 2-methylcitrate dehydratase
   2-Methylcitrate → cis-2-Methylaconitate + H2O  (cytosol)
   Genes: Cgl0694

613. MCITD_reverse_num2
   cis-2-Methylaconitate + H2O → 2-Methylcitrate  (cytosol)
   Genes: Cgl0694

614. 2-methylcitrate dehydratase
   2-Methylcitrate → cis-2-Methylaconitate + H2O  (cytosol)
   Genes: Cgl2538

615. MCITD_reverse_num3
   cis-2-Methylaconitate + H2O → 2-Methylcitrate  (cytosol)
   Genes: Cgl2538

616. shikimate dehydrogenase
   3-Dehydroshikimate + H+ + NADPH → NADP+ + Shikimate  (cytosol)
   Genes: Cgl1132

617. SHK3Dr_reverse_num1
   NADP+ + Shikimate → 3-Dehydroshikimate + H+ + NADPH  (cytosol)
   Genes: Cgl1132

618. shikimate dehydrogenase
   3-Dehydroshikimate + H+ + NADPH → NADP+ + Shikimate  (cytosol)
   Genes: Cgl1629

619. SHK3Dr_reverse_num2
   NADP+ + Shikimate → 3-Dehydroshikimate + H+ + NADPH  (cytosol)
   Genes: Cgl1629